Cardiolipin Biosynthesis CL(22:6(4Z,7Z,10Z,13Z,16Z,19Z)/20:3(11Z,14Z,17Z)/22:6(4Z,7Z,10Z,13Z,16Z,19Z)/16:1(9Z)) (SMP0249731)

Organism: Homo sapiens
Category: Metabolite Pathway / Metabolic

Summary:
Cardiolipin (CL) is an important component of the inner mitochondrial membrane where it constitutes about 20% of the total lipid composition. It is essential for the optimal function of numerous enzymes that are involved in mitochondrial energy metabolism (Wikipedia). Cardiolipin biosynthesis occurs mainly in the mitochondria, but there also exists an alternative synthesis route for CDP-diacylglycerol that takes place in the endoplasmic reticulum. This second route may supplement this pathway. All membrane-localized enzymes are coloured dark green in the image. First, dihydroxyacetone phosphate (or glycerone phosphate) from glycolysis is used by the cytosolic enzyme glycerol-3-phosphate dehydrogenase [NAD(+)] to synthesize sn-glycerol 3-phosphate. Second, the mitochondrial outer membrane enzyme glycerol-3-phosphate acyltransferase esterifies an acyl-group to the sn-1 position of sn-glycerol 3-phosphate to form 1-acyl-sn-glycerol 3-phosphate (lysophosphatidic acid or LPA). Third, the enzyme 1-acyl-sn-glycerol-3-phosphate acyltransferase converts LPA into phosphatidic acid (PA or 1,2-diacyl-sn-glycerol 3-phosphate) by esterifying an acyl-group to the sn-2 position of the glycerol backbone. PA is then transferred to the inner mitochondrial membrane to continue cardiolipin synthesis. Fourth, magnesium-dependent phosphatidate cytidylyltransferase catalyzes the conversion of PA into CDP-diacylglycerol. Fifth, CDP-diacylglycerol--glycerol-3-phosphate 3-phosphatidyltransferase synthesizes phosphatidylglycerophosphate (PGP). Sixth, phosphatidylglycerophosphatase and protein-tyrosine phosphatase dephosphorylates PGP to form phosphatidylglycerol (PG). Last, cardiolipin synthase catalyzes the synthesis of cardiolipin by transferring a phosphatidyl group from a second CDP-diacylglycerol to PG. It requires a divalent metal cation cofactor.

Reactions among these elements:
1. Dihydroxyacetone phosphate + NADH => Glycerol 3-phosphate + NAD; enzyme: Glycerol-3-phosphate dehydrogenase [NAD(+)], cytoplasmic (GPD1)
2. Docosahexaenoyl-CoA + Glycerol 3-phosphate => Coenzyme A + LysoPA(22:6(4Z,7Z,10Z,13Z,16Z,19Z)/0:0); enzyme: Glycerol-3-phosphate acyltransferase (GPAM)

Proteins:
Glycerol-3-phosphate dehydrogenase [NAD(+)], cytoplasmic (GPD1, P21695); 1-Acyl-sn-glycerol-3-phosphate acyltransferase epsilon (AGPAT5, Q9NUQ2); Phosphatidate cytidylyltransferase 2 (CDS2, O95674); CDP-diacylglycerol--glycerol-3-phosphate 3-phosphatidyltransferase, mitochondrial (PGS1, Q32NB8); Phosphatidylglycerophosphatase and protein-tyrosine phosphatase 1 (PTPMT1, Q8WUK0); Cardiolipin synthase (CRLS1, Q9UJA2); Glycerol-3-phosphate acyltransferase

Genes in the diagram:
GPAM

Metabolites:
CDP-DG(22:6(4Z,7Z,10Z,13Z,16Z,19Z)/16:1(9Z)); Coenzyme A; Cytidine monophosphate; Cytidine triphosphate; Dihydroxyacetone phosphate; Docosahexaenoyl-CoA; Eicosatrienoyl-CoA; Glycerol 3-phosphate; Hydrogen Ion; LysoPA(22:6(4Z,7Z,10Z,13Z,16Z,19Z)/0:0); NAD; NADH; PG(16:0/16:0); Phosphate; Pyrophosphate; Water

References:
PMID 16678169, PMID 21173190, PMID 22409430, PMID 18238778, PMID 16460752, PMID 24549054, PMID 7772607, PMID 14702039, PMID 17974005